A KEGG organism pathway
Organism: Mycobacterium tuberculosis variant bovis BCG Pasteur 1173P2 (Prokaryotes > Bacteria > Actinomycetota > Mycobacterium) (part 1 of 3)
The steps and any description are KEGG's general ones. This genome's genes are matched to them by orthology.

Reaction sequence 1:
1) Pyruvate <=> (S)-2-Acetolactate. (S)-2-Acetolactate + CO2 <=> 2 Pyruvate (R00226, EC 2.2.1.6). Catalysed by acetolactate synthase I/II/III large subunit: ilvB1 (BCG_3025c), ilvB2 (BCG_3535c), ilvX (BCG_3573c); acetolactate synthase I/III small subunit: ilvN (BCG_3024c).
2) (S)-2-Acetolactate <=> 3-Hydroxy-3-methyl-2-oxobutanoic acid (R05071, EC 1.1.1.86). Catalysed by ketol-acid reductoisomerase: ilvC (BCG_3023c).
3) 3-Hydroxy-3-methyl-2-oxobutanoic acid <=> (R)-2,3-Dihydroxy-3-methylbutanoate. (R)-2,3-Dihydroxy-3-methylbutanoate + NADP+ <=> 3-Hydroxy-3-methyl-2-oxobutanoic acid + NADPH + H+ (R04440, EC 1.1.1.86). Catalysed by ketol-acid reductoisomerase: ilvC.
Alternative to steps 2-3: (S)-2-Acetolactate => (R)-2,3-Dihydroxy-3-methylbutanoate. (R)-2,3-Dihydroxy-3-methylbutanoate + NADP+ <=> (S)-2-Acetolactate + NADPH + H+ (R04439, EC 1.1.1.86). Catalysed by ketol-acid reductoisomerase: ilvC.
4) (R)-2,3-Dihydroxy-3-methylbutanoate <=> 3-Methyl-2-oxobutanoic acid. (R)-2,3-Dihydroxy-3-methylbutanoate <=> 3-Methyl-2-oxobutanoic acid + H2O (R04441, EC 4.2.1.9). Catalysed by dihydroxy-acid dehydratase: ilvD (BCG_0226c).
5) 3-Methyl-2-oxobutanoic acid <=> L-Valine. L-Valine + 2-Oxoglutarate <=> 3-Methyl-2-oxobutanoic acid + L-Glutamate (R01214, EC 2.6.1.42). Catalysed by branched-chain amino acid aminotransferase: ilvE (BCG_2226c).
6) New starting compound: 2-Oxobutanoate <=> (S)-2-Aceto-2-hydroxybutanoate. Pyruvate + 2-Oxobutanoate <=> (S)-2-Aceto-2-hydroxybutanoate + CO2 (R08648, EC 2.2.1.6). Catalysed by acetolactate synthase I/II/III large subunit: ilvB1, ilvB2, ilvX; acetolactate synthase I/III small subunit: ilvN.
7) (S)-2-Aceto-2-hydroxybutanoate <=> (R)-3-Hydroxy-3-methyl-2-oxopentanoate (R05069, EC 1.1.1.86). Catalysed by ketol-acid reductoisomerase: ilvC.
8) (R)-3-Hydroxy-3-methyl-2-oxopentanoate <=> (R)-2,3-Dihydroxy-3-methylpentanoate. (R)-2,3-Dihydroxy-3-methylpentanoate + NADP+ <=> (R)-3-Hydroxy-3-methyl-2-oxopentanoate + NADPH + H+ (R05068, EC 1.1.1.86). Catalysed by ketol-acid reductoisomerase: ilvC.
9) (R)-2,3-Dihydroxy-3-methylpentanoate <=> (S)-3-Methyl-2-oxopentanoic acid. (R)-2,3-Dihydroxy-3-methylpentanoate <=> (S)-3-Methyl-2-oxopentanoic acid + H2O (R05070, EC 4.2.1.9). Catalysed by dihydroxy-acid dehydratase: ilvD.
10) (S)-3-Methyl-2-oxopentanoic acid <=> L-Isoleucine. L-Isoleucine + 2-Oxoglutarate <=> (S)-3-Methyl-2-oxopentanoic acid + L-Glutamate (R02199, EC 2.6.1.42). Catalysed by branched-chain amino acid aminotransferase: ilvE.

Reaction sequence 2:
1) 5-Phospho-alpha-D-ribose 1-diphosphate <=> 1-(5-Phospho-D-ribosyl)-ATP. 1-(5-Phospho-D-ribosyl)-ATP + Diphosphate <=> ATP + 5-Phospho-alpha-D-ribose 1-diphosphate (R01071, EC 2.4.2.17). Catalysed by ATP phosphoribosyltransferase: hisG (BCG_2138c).
2) 1-(5-Phospho-D-ribosyl)-ATP <=> Phosphoribosyl-AMP. 1-(5-Phospho-D-ribosyl)-ATP + H2O <=> Phosphoribosyl-AMP + Diphosphate (R04035, EC 3.6.1.31). Catalysed by phosphoribosyl-ATP pyrophosphohydrolase: hisE (BCG_2139c).
3) Phosphoribosyl-AMP <=> 5-(5-Phospho-D-ribosylaminoformimino)-1-(5-phosphoribosyl)-imidazole-4-carboxamide. Phosphoribosyl-AMP + H2O <=> 5-(5-Phospho-D-ribosylaminoformimino)-1-(5-phosphoribosyl)-imidazole-4-carboxamide (R04037, EC 3.5.4.19). Catalysed by phosphoribosyl-AMP cyclohydrolase: hisI (BCG_1644).
4) 5-(5-Phospho-D-ribosylaminoformimino)-1-(5-phosphoribosyl)-imidazole-4-carboxamide <=> N-(5'-Phospho-D-1'-ribulosylformimino)-5-amino-1-(5''-phospho-D-ribosyl)-4-imidazolecarboxamide (R04640, EC 5.3.1.16). Catalysed by phosphoribosyl isomerase A: hisA (BCG_1641).
5) N-(5'-Phospho-D-1'-ribulosylformimino)-5-amino-1-(5''-phospho-D-ribosyl)-4-imidazolecarboxamide <=> D-erythro-1-(Imidazol-4-yl)glycerol 3-phosphate. N-(5'-Phospho-D-1'-ribulosylformimino)-5-amino-1-(5''-phospho-D-ribosyl)-4-imidazolecarboxamide + L-Glutamine <=> D-erythro-1-(Imidazol-4-yl)glycerol 3-phosphate + 1-(5'-Phosphoribosyl)-5-amino-4-imidazolecarboxamide + L-Glutamate (R04558, EC 4.3.2.10). Catalysed by imidazole glycerol-phosphate synthase subunit HisF: hisF (BCG_1643); imidazole glycerol-phosphate synthase subunit HisH: hisH (BCG_1640).
6) D-erythro-1-(Imidazol-4-yl)glycerol 3-phosphate <=> 3-(Imidazol-4-yl)-2-oxopropyl phosphate. D-erythro-1-(Imidazol-4-yl)glycerol 3-phosphate <=> 3-(Imidazol-4-yl)-2-oxopropyl phosphate + H2O (R03457, EC 4.2.1.19). Catalysed by imidazoleglycerol-phosphate dehydratase: hisB (BCG_1639).
7) 3-(Imidazol-4-yl)-2-oxopropyl phosphate <=> L-Histidinol phosphate. L-Histidinol phosphate + 2-Oxoglutarate <=> 3-(Imidazol-4-yl)-2-oxopropyl phosphate + L-Glutamate (R03243, EC 2.6.1.9). Catalysed by histidinol-phosphate aminotransferase: hisC1 (BCG_1638), cobC (BCG_2249c), hisC2 (BCG_3833).
8) L-Histidinol phosphate <=> L-Histidinol. L-Histidinol phosphate + H2O <=> L-Histidinol + Orthophosphate (R03013, EC 3.1.3.15). Catalysed by histidinol-phosphatase: BCG_3160.
9) L-Histidinol <=> L-Histidinal. L-Histidinol + NAD+ <=> L-Histidinal + NADH + H+ (R03012, EC 1.1.1.23). Catalysed by histidinol dehydrogenase: hisD (BCG_1637).
10) L-Histidinal <=> L-Histidine. L-Histidinal + H2O + NAD+ <=> L-Histidine + NADH + H+ (R01163, EC 1.1.1.23). Catalysed by histidinol dehydrogenase: hisD.

Reaction sequence 3:
1) D-Glyceraldehyde 3-phosphate + Pyruvate <=> 1-Deoxy-D-xylulose 5-phosphate. Pyruvate + D-Glyceraldehyde 3-phosphate <=> 1-Deoxy-D-xylulose 5-phosphate + CO2 (R05636, EC 2.2.1.7). Catalysed by 1-deoxy-D-xylulose-5-phosphate synthase: dxs1 (BCG_2695c), dxs2 (BCG_3450c).
2) 1-Deoxy-D-xylulose 5-phosphate <=> 2-C-Methyl-D-erythritol 4-phosphate. 2-C-Methyl-D-erythritol 4-phosphate + NADP+ <=> 1-Deoxy-D-xylulose 5-phosphate + NADPH + H+ (R05688, EC 1.1.1.267). Catalysed by 1-deoxy-D-xylulose-5-phosphate reductoisomerase: dxr (BCG_2892c).
3) 2-C-Methyl-D-erythritol 4-phosphate <=> 4-(Cytidine 5'-diphospho)-2-C-methyl-D-erythritol. 2-C-Methyl-D-erythritol 4-phosphate + CTP <=> 4-(Cytidine 5'-diphospho)-2-C-methyl-D-erythritol + Diphosphate (R05633, EC 2.7.7.60). Catalysed by 2-C-methyl-D-erythritol 4-phosphate cytidylyltransferase: ispD (BCG_3647c).
4) 4-(Cytidine 5'-diphospho)-2-C-methyl-D-erythritol <=> 2-Phospho-4-(cytidine 5'-diphospho)-2-C-methyl-D-erythritol. 4-(Cytidine 5'-diphospho)-2-C-methyl-D-erythritol + ATP <=> 2-Phospho-4-(cytidine 5'-diphospho)-2-C-methyl-D-erythritol + ADP (R05634, EC 2.7.1.148). Catalysed by 4-diphosphocytidyl-2-C-methyl-D-erythritol kinase: ispE (BCG_1068).
5) 2-Phospho-4-(cytidine 5'-diphospho)-2-C-methyl-D-erythritol <=> 2-C-Methyl-D-erythritol 2,4-cyclodiphosphate. 2-Phospho-4-(cytidine 5'-diphospho)-2-C-methyl-D-erythritol <=> 2-C-Methyl-D-erythritol 2,4-cyclodiphosphate + CMP (R05637, EC 4.6.1.12). Catalysed by 2-C-methyl-D-erythritol 2,4-cyclodiphosphate synthase: ispF (BCG_3646c).
6) 2-C-Methyl-D-erythritol 2,4-cyclodiphosphate <=> 1-Hydroxy-2-methyl-2-butenyl 4-diphosphate. 2-C-Methyl-D-erythritol 2,4-cyclodiphosphate + 2 Reduced ferredoxin <=> 1-Hydroxy-2-methyl-2-butenyl 4-diphosphate + H2O + 2 Oxidized ferredoxin (R08689, EC 1.17.7.1). Catalysed by (E)-4-hydroxy-3-methylbut-2-enyl-diphosphate synthase: gcpE (BCG_2890c). Alternatively: 1-Hydroxy-2-methyl-2-butenyl 4-diphosphate + H2O + Oxidized flavodoxin <=> 2-C-Methyl-D-erythritol 2,4-cyclodiphosphate + Reduced flavodoxin (R10859, EC 1.17.7.3). Catalysed by (E)-4-hydroxy-3-methylbut-2-enyl-diphosphate synthase: gcpE.
7) 1-Hydroxy-2-methyl-2-butenyl 4-diphosphate <=> Isopentenyl diphosphate. 1-Hydroxy-2-methyl-2-butenyl 4-diphosphate + 2 Reduced ferredoxin + 2 H+ <=> Isopentenyl diphosphate + 2 Oxidized ferredoxin + H2O (R05884, EC 1.17.7.4). Catalysed by 4-hydroxy-3-methylbut-2-en-1-yl diphosphate reductase: lytB2 (BCG_1170), lytB1 (BCG_3451c).
8) Isopentenyl diphosphate <=> Dimethylallyl diphosphate (R01123, EC 5.3.3.2). Catalysed by isopentenyl-diphosphate Delta-isomerase: idi (BCG_1784c).

Reaction sequence 4:
1) L-Glutamyl-tRNA(Glu) <=> (S)-4-Amino-5-oxopentanoate. L-Glutamyl-tRNA(Glu) + NADPH + H+ <=> (S)-4-Amino-5-oxopentanoate + tRNA(Glu) + NADP+ (R04109, EC 1.2.1.70). Catalysed by glutamyl-tRNA reductase: hemA (BCG_0552).
2) (S)-4-Amino-5-oxopentanoate <=> 5-Aminolevulinate. 5-Aminolevulinate <=> (S)-4-Amino-5-oxopentanoate (R02272, EC 5.4.3.8). Catalysed by glutamate-1-semialdehyde 2,1-aminomutase: hemL (BCG_0567).
3) 5-Aminolevulinate <=> Porphobilinogen. 2 5-Aminolevulinate <=> Porphobilinogen + 2 H2O (R00036, EC 4.2.1.24). Catalysed by porphobilinogen synthase: hemB (BCG_0555).
4) Porphobilinogen <=> Hydroxymethylbilane. 4 Porphobilinogen + H2O <=> Hydroxymethylbilane + 4 Ammonia (R00084, EC 2.5.1.61). Catalysed by hydroxymethylbilane synthase: hemC (BCG_0553).
5) Hydroxymethylbilane <=> Uroporphyrinogen III. Hydroxymethylbilane <=> Uroporphyrinogen III + H2O (R03165, EC 4.2.1.75). Catalysed by uroporphyrinogen-III synthase: BCG_0298c; uroporphyrinogen III methyltransferase / synthase: hemD (BCG_0554).
6) Uroporphyrinogen III <=> Precorrin 2. 2 S-Adenosyl-L-methionine + Uroporphyrinogen III <=> 2 S-Adenosyl-L-homocysteine + Precorrin 2 (R03194, EC 2.1.1.107). Catalysed by uroporphyrin-III C-methyltransferase / precorrin-2 dehydrogenase / sirohydrochlorin ferrochelatase: cysG (BCG_2867c); uroporphyrinogen III methyltransferase / synthase: hemD.
7) Precorrin 2 <=> Sirohydrochlorin. Precorrin 2 + NAD+ <=> Sirohydrochlorin + NADH + H+ (R03947, EC 1.3.1.76). Catalysed by uroporphyrin-III C-methyltransferase / precorrin-2 dehydrogenase / sirohydrochlorin ferrochelatase: cysG.
8) Sirohydrochlorin <=> Siroheme. Siroheme + 2 H+ <=> Fe2+ + Sirohydrochlorin (R02864, EC 4.99.1.4). Catalysed by uroporphyrin-III C-methyltransferase / precorrin-2 dehydrogenase / sirohydrochlorin ferrochelatase: cysG.

Reaction sequence 5:
1) Acetyl-CoA + Oxaloacetate <=> Citrate. Citrate + CoA <=> Acetyl-CoA + H2O + Oxaloacetate (R00351, EC 2.3.3.1, 2.3.3.5). Catalysed by citrate synthase: citA (BCG_0941c), gltA2 (BCG_0948); 2-methylcitrate synthase: gltA1 (BCG_1192).
2) Citrate <=> cis-Aconitate. Citrate <=> cis-Aconitate + H2O (R01325, EC 4.2.1.3). Catalysed by aconitate hydratase A / 2-methylisocitrate dehydratase: acn (BCG_1537c).
3) cis-Aconitate <=> Isocitrate. Isocitrate <=> cis-Aconitate + H2O (R01900, EC 4.2.1.3). Catalysed by aconitate hydratase A / 2-methylisocitrate dehydratase: acn.
4) Isocitrate <=> Glyoxylate. Isocitrate <=> Succinate + Glyoxylate (R00479, EC 4.1.3.1). Catalysed by isocitrate/methylisocitrate lyase: icl (BCG_0507), aceA (BCG_1954).
5) Acetyl-CoA + Glyoxylate <=> (S)-Malate. (S)-Malate + CoA <=> Acetyl-CoA + H2O + Glyoxylate (R00472, EC 2.3.3.9). Catalysed by malate synthase: glcB (BCG_1872c).
6) (S)-Malate <=> Oxaloacetate. (S)-Malate + NAD+ <=> Oxaloacetate + NADH + H+ (R00342, EC 1.1.1.37). Catalysed by malate dehydrogenase: mdh (BCG_1300).

Reaction sequence 6:
1) L-Aspartate <=> 4-Phospho-L-aspartate. ATP + L-Aspartate <=> ADP + 4-Phospho-L-aspartate (R00480, EC 2.7.2.4). Catalysed by aspartate kinase: ask (BCG_3769c).
2) 4-Phospho-L-aspartate <=> L-Aspartate 4-semialdehyde. L-Aspartate 4-semialdehyde + Orthophosphate + NADP+ <=> 4-Phospho-L-aspartate + NADPH + H+ (R02291, EC 1.2.1.11). Catalysed by aspartate-semialdehyde dehydrogenase: asd (BCG_3768c).
3) L-Aspartate 4-semialdehyde <=> L-Homoserine. L-Homoserine + NAD+ <=> L-Aspartate 4-semialdehyde + NADH + H+ (R01773, EC 1.1.1.3). Catalysed by homoserine dehydrogenase: thrA (BCG_1354). Alternatively: L-Homoserine + NADP+ <=> L-Aspartate 4-semialdehyde + NADPH + H+ (R01775, EC 1.1.1.3). Catalysed by homoserine dehydrogenase: thrA.
4) L-Homoserine <=> O-Phospho-L-homoserine. ATP + L-Homoserine <=> ADP + O-Phospho-L-homoserine (R01771, EC 2.7.1.39). Catalysed by homoserine kinase: thrB (BCG_1356).
5) O-Phospho-L-homoserine <=> L-Threonine. O-Phospho-L-homoserine + H2O <=> L-Threonine + Orthophosphate (R01466, EC 4.2.3.1). Catalysed by threonine synthase: thrC (BCG_1355).

Reaction sequence 7:
1) Ammonia <=> L-Glutamine. ATP + L-Glutamate + Ammonia <=> ADP + Orthophosphate + L-Glutamine (R00253, EC 6.3.1.2). Catalysed by glutamine synthetase: glnA3 (BCG_1915), glnA1 (BCG_2237), glnA2 (BCG_2239c), glnA4 (BCG_2882c).
2) L-Glutamine <=> Carbamoyl phosphate. 2 ATP + L-Glutamine + HCO3- + H2O <=> 2 ADP + Orthophosphate + L-Glutamate + Carbamoyl phosphate (R00575, EC 6.3.5.5). Catalysed by carbamoyl-phosphate synthase large subunit: carB (BCG_1445); carbamoyl-phosphate synthase small subunit: carA (BCG_1444).
3) Carbamoyl phosphate <=> L-Citrulline. Carbamoyl phosphate + L-Ornithine <=> Orthophosphate + L-Citrulline (R01398, EC 2.1.3.3). Catalysed by ornithine carbamoyltransferase: argF (BCG_1695).
4) L-Citrulline <=> N-(L-Arginino)succinate. ATP + L-Citrulline + L-Aspartate <=> AMP + Diphosphate + N-(L-Arginino)succinate (R01954, EC 6.3.4.5). Catalysed by argininosuccinate synthase: argG (BCG_1697).
5) N-(L-Arginino)succinate <=> L-Arginine. N-(L-Arginino)succinate <=> Fumarate + L-Arginine (R01086, EC 4.3.2.1). Catalysed by argininosuccinate lyase: argH (BCG_1698).
6) L-Arginine <=> CO2 + Ammonia. L-Arginine + 2 H2O <=> L-Ornithine + CO2 + 2 Ammonia (R13308, EC 3.5.3.27). Catalysed by arginine dihydrolase: BCG_2344c.

Reaction sequence 8:
1) L-Valine <=> 3-Methyl-2-oxobutanoic acid. Reaction R01214 (ilvE), as in step 5 of reaction sequence 1.
2) 3-Methyl-2-oxobutanoic acid <=> 2-Dehydropantoate. 5,10-Methylenetetrahydrofolate + 3-Methyl-2-oxobutanoic acid + H2O <=> Tetrahydrofolate + 2-Dehydropantoate (R01226, EC 2.1.2.11). Catalysed by 3-methyl-2-oxobutanoate hydroxymethyltransferase: panB (BCG_2242).
3) 2-Dehydropantoate <=> (R)-Pantoate. (R)-Pantoate + NADP+ <=> 2-Dehydropantoate + NADPH + H+ (R02472, EC 1.1.1.169). Catalysed by 2-dehydropantoate 2-reductase: BCG_2596.
4) New starting compound: L-Aspartate <=> beta-Alanine. L-Aspartate <=> beta-Alanine + CO2 (R00489, EC 4.1.1.11, 4.1.1.15). Catalysed by aspartate 1-decarboxylase: panD (BCG_3665c); glutamate decarboxylase: gadB (BCG_3498c).
5) (R)-Pantoate + beta-Alanine <=> Pantothenate. ATP + (R)-Pantoate + beta-Alanine <=> AMP + Diphosphate + Pantothenate (R02473, EC 6.3.2.1). Catalysed by pantoate--beta-alanine ligase: panC (BCG_3666c).

Reaction sequence 9:
1) 3-Methyl-2-oxobutanoic acid + Acetyl-CoA <=> alpha-Isopropylmalate. alpha-Isopropylmalate + CoA <=> Acetyl-CoA + 3-Methyl-2-oxobutanoic acid + H2O (R01213, EC 2.3.3.13). Catalysed by 2-isopropylmalate synthase: leuA (BCG_3770).
2) alpha-Isopropylmalate <=> (2R,3S)-3-Isopropylmalate. alpha-Isopropylmalate <=> 2-Isopropylmaleate + H2O (R03968, EC 4.2.1.33). Catalysed by 3-isopropylmalate/(R)-2-methylmalate dehydratase large subunit: leuC (BCG_3009c); 3-isopropylmalate/(R)-2-methylmalate dehydratase small subunit: leuD (BCG_3008c). Then: (2R,3S)-3-Isopropylmalate <=> 2-Isopropylmaleate + H2O (R04001, EC 4.2.1.33). Catalysed by 3-isopropylmalate/(R)-2-methylmalate dehydratase large subunit: leuC; 3-isopropylmalate/(R)-2-methylmalate dehydratase small subunit: leuD.
3) (2R,3S)-3-Isopropylmalate => 4-Methyl-2-oxopentanoate. (2R,3S)-3-Isopropylmalate + NAD+ <=> (2S)-2-Isopropyl-3-oxosuccinate + NADH + H+ (R04426, EC 1.1.1.85). Catalysed by 3-isopropylmalate dehydrogenase: leuB (BCG_3016c). Then: 4-Methyl-2-oxopentanoate + CO2 <=> (2S)-2-Isopropyl-3-oxosuccinate (R01652). Non-enzymatic.

Reaction sequence 10:
1) D-Glucose 1-phosphate <=> dTDP-glucose. dTTP + D-Glucose 1-phosphate <=> Diphosphate + dTDP-glucose (R02328, EC 2.7.7.24). Catalysed by glucose-1-phosphate thymidylyltransferase: rmlA (BCG_0373).
2) dTDP-glucose <=> dTDP-4-oxo-6-deoxy-D-glucose. dTDP-glucose <=> dTDP-4-oxo-6-deoxy-D-glucose + H2O (R06513, EC 4.2.1.46). Catalysed by dTDP-glucose 4,6-dehydratase: rmlB1 (BCG_3529), rfbB (BCG_3846).
3) dTDP-4-oxo-6-deoxy-D-glucose <=> dTDP-4-dehydro-beta-L-rhamnose (R06514, EC 5.1.3.13). Catalysed by dTDP-4-dehydrorhamnose 3,5-epimerase: rmlC (BCG_3530).
4) dTDP-4-dehydro-beta-L-rhamnose <=> dTDP-L-rhamnose. dTDP-L-rhamnose + NADP+ <=> dTDP-4-dehydro-beta-L-rhamnose + NADPH + H+ (R02777, EC 1.1.1.133). Catalysed by dTDP-4-dehydrorhamnose reductase: rmld (BCG_3295c).

Reaction sequence 11:
1) Dimethylallyl diphosphate + Isopentenyl diphosphate <=> Geranyl diphosphate. Dimethylallyl diphosphate + Isopentenyl diphosphate <=> Diphosphate + Geranyl diphosphate (R01658, EC 2.5.1.1). Catalysed by geranylgeranyl diphosphate synthase, type I: grcC2 (BCG_1044c), idsA2 (BCG_2188), idsB (BCG_3452c), idsA1 (BCG_3468c).
2) Geranyl diphosphate + Isopentenyl diphosphate <=> trans,trans-Farnesyl diphosphate. Geranyl diphosphate + Isopentenyl diphosphate <=> Diphosphate + trans,trans-Farnesyl diphosphate (R02003, EC 2.5.1.10). Catalysed by geranylgeranyl diphosphate synthase, type I: grcC2, idsA2, idsB, idsA1.
3) trans,trans-Farnesyl diphosphate + Isopentenyl diphosphate <=> Geranylgeranyl diphosphate. trans,trans-Farnesyl diphosphate + Isopentenyl diphosphate <=> Diphosphate + Geranylgeranyl diphosphate (R02061, EC 2.5.1.29). Catalysed by geranylgeranyl diphosphate synthase, type I: grcC2, idsA2, idsB, idsA1.

Reaction sequence 12:
1) L-Glutamate + L-Cysteine => gamma-L-Glutamyl-L-cysteine. ATP + L-Glutamate + L-Cysteine <=> ADP + Orthophosphate + gamma-L-Glutamyl-L-cysteine (R00894, EC 6.3.2.2). Catalysed by glutamate---cysteine ligase: gshA (BCG_3763c).
2) New starting compound: L-Histidine => Hercynine. L-Histidine + 3 S-Adenosyl-L-methionine + H+ <=> Hercynine + 3 S-Adenosyl-L-homocysteine (R01169, EC 2.1.1.44). Catalysed by L-histidine Nalpha-methyltransferase: BCG_3760c.
3) gamma-L-Glutamyl-L-cysteine + Hercynine => gamma-L-Glutamyl-S-(hercyn-2-yl)-L-cysteine S-oxide. Hercynine + gamma-L-Glutamyl-L-cysteine + Oxygen <=> gamma-L-Glutamyl-S-(hercyn-2-yl)-L-cysteine S-oxide + H2O (R11013, EC 1.14.99.50). Catalysed by gamma-glutamyl hercynylcysteine S-oxide synthase: BCG_3762c.
4) gamma-L-Glutamyl-S-(hercyn-2-yl)-L-cysteine S-oxide => S-(Hercyn-2-yl)-L-cysteine S-oxide. gamma-L-Glutamyl-S-(hercyn-2-yl)-L-cysteine S-oxide + H2O <=> S-(Hercyn-2-yl)-L-cysteine S-oxide + L-Glutamate (R11021, EC 3.5.1.118). Catalysed by gamma-glutamyl hercynylcysteine S-oxide hydrolase: BCG_3761c.
5) S-(Hercyn-2-yl)-L-cysteine S-oxide => Ergothioneine. S-(Hercyn-2-yl)-L-cysteine S-oxide + Reduced acceptor <=> Ergothioneine + Pyruvate + Ammonia + Acceptor (R11023, EC 4.4.1.36). Catalysed by hercynylcysteine S-oxide lyase: BCG_3759c.

Reaction sequence 13:
1) L-Serine <=> O-Acetyl-L-serine. L-Serine + Acetyl-CoA <=> O-Acetyl-L-serine + CoA (R00586, EC 2.3.1.30). Catalysed by serine O-acetyltransferase: BCG_2357.
2) O-Acetyl-L-serine + Hydrogen sulfide <=> L-Cysteine. O-Acetyl-L-serine + Hydrogen sulfide <=> L-Cysteine + Acetate (R00897, EC 2.5.1.47). Catalysed by cysteine synthase: cysK1 (BCG_2356), BCG_3743.

Reaction sequence 14 (genes listed for only part of it):
1) L-Glutamate <=> L-Glutamyl-tRNA(Glu). tRNA(Glu) + L-Glutamate + ATP <=> L-Glutamyl-tRNA(Glu) + Diphosphate + AMP (R05578, EC 6.1.1.17). Catalysed by glutamyl-tRNA synthetase: gltS (BCG_3013c).
2) L-Glutamyl-tRNA(Glu) <=> (S)-4-Amino-5-oxopentanoate. Reaction R04109 (hemA), as in step 1 of reaction sequence 4.
3) (S)-4-Amino-5-oxopentanoate <=> 5-Aminolevulinate. Reaction R02272 (hemL), as in step 2 of reaction sequence 4.
4) 5-Aminolevulinate <=> Porphobilinogen. Reaction R00036 (hemB), as in step 3 of reaction sequence 4.
5) Porphobilinogen <=> Hydroxymethylbilane. Reaction R00084 (hemC), as in step 4 of reaction sequence 4.
6) Hydroxymethylbilane <=> Uroporphyrinogen III. Reaction R03165 (BCG_0298c, hemD), as in step 5 of reaction sequence 4.
7) Uroporphyrinogen III <=> Coproporphyrinogen III. Uroporphyrinogen III <=> Coproporphyrinogen III + 4 CO2 (R03197, EC 4.1.1.37). Catalysed by uroporphyrinogen decarboxylase: hemE (BCG_2691c).
8) Coproporphyrinogen III <=> Protoporphyrinogen IX. Reaction R03220 or R06895. No gene is listed for this step.
9) Protoporphyrinogen IX <=> Protoporphyrin. Protoporphyrinogen IX + 3 Oxygen <=> Protoporphyrin + 3 Hydrogen peroxide (R03222, EC 1.3.3.4). Catalysed by protoporphyrinogen/coproporphyrinogen III oxidase: hemY (BCG_2690c).
10) Protoporphyrin <=> Heme. Protoporphyrin + Fe2+ <=> Heme + 2 H+ (R00310, EC 4.98.1.1). Catalysed by protoporphyrin/coproporphyrin ferrochelatase: hemZ (BCG_1547).

Reaction sequence 15 (genes listed for only part of it):
1) GTP <=> 2,5-Diamino-6-(5-phospho-D-ribosylamino)pyrimidin-4(3H)-one. GTP + 4 H2O <=> Formate + 2,5-Diamino-6-(5-phospho-D-ribosylamino)pyrimidin-4(3H)-one + 2 Orthophosphate (R00425, EC 3.5.4.25). Catalysed by 3,4-dihydroxy 2-butanone 4-phosphate synthase / GTP cyclohydrolase II: ribA2 (BCG_1476), ribA1 (BCG_1979).
2) 2,5-Diamino-6-(5-phospho-D-ribosylamino)pyrimidin-4(3H)-one <=> 5-Amino-6-(5'-phosphoribosylamino)uracil. 2,5-Diamino-6-(5-phospho-D-ribosylamino)pyrimidin-4(3H)-one + H2O <=> 5-Amino-6-(5'-phosphoribosylamino)uracil + Ammonia (R03459, EC 3.5.4.26). Catalysed by diaminohydroxyphosphoribosylaminopyrimidine deaminase / 5-amino-6-(5-phosphoribosylamino)uracil reductase: ribG (BCG_1470).
3) 5-Amino-6-(5'-phosphoribosylamino)uracil <=> 5-Amino-6-(5'-phospho-D-ribitylamino)uracil. 5-Amino-6-(5'-phospho-D-ribitylamino)uracil + NADP+ <=> 5-Amino-6-(5'-phosphoribosylamino)uracil + NADPH + H+ (R03458, EC 1.1.1.193). Catalysed by diaminohydroxyphosphoribosylaminopyrimidine deaminase / 5-amino-6-(5-phosphoribosylamino)uracil reductase: ribG.
4) 5-Amino-6-(5'-phospho-D-ribitylamino)uracil <=> 5-Amino-6-(1-D-ribitylamino)uracil. Reaction R07280. No gene is listed for this step.
5) New starting compound: D-Ribulose 5-phosphate <=> L-3,4-Dihydroxybutan-2-one 4-phosphate. D-Ribulose 5-phosphate <=> L-3,4-Dihydroxybutan-2-one 4-phosphate + Formate (R07281, EC 4.1.99.12). Catalysed by 3,4-dihydroxy 2-butanone 4-phosphate synthase / GTP cyclohydrolase II: ribA2, ribA1.
6) 5-Amino-6-(1-D-ribitylamino)uracil + L-3,4-Dihydroxybutan-2-one 4-phosphate <=> 6,7-Dimethyl-8-(D-ribityl)lumazine. 5-Amino-6-(1-D-ribitylamino)uracil + L-3,4-Dihydroxybutan-2-one 4-phosphate <=> 6,7-Dimethyl-8-(D-ribityl)lumazine + 2 H2O + Orthophosphate (R04457, EC 2.5.1.78). Catalysed by 6,7-dimethyl-8-ribityllumazine synthase: ribH (BCG_1477).
7) 6,7-Dimethyl-8-(D-ribityl)lumazine <=> Riboflavin. 2 6,7-Dimethyl-8-(D-ribityl)lumazine <=> Riboflavin + 5-Amino-6-(1-D-ribitylamino)uracil (R00066, EC 2.5.1.9). Catalysed by riboflavin synthase: ribC (BCG_1473).
8) Riboflavin <=> FMN. ATP + Riboflavin <=> ADP + FMN (R00549, EC 2.7.1.26). Catalysed by riboflavin kinase / FMN adenylyltransferase: ribF (BCG_2804c).
9) FMN <=> FAD. ATP + FMN <=> Diphosphate + FAD (R00161, EC 2.7.7.2). Catalysed by riboflavin kinase / FMN adenylyltransferase: ribF.

Reaction sequence 16 (genes listed for only part of it):
1) Chorismate <=> Isochorismate (R01717, EC 5.4.4.2). Catalysed by isochorismate synthase: entC_1 (BCG_3242), entC_2 (BCG_3335).
2) Isochorismate <=> 2-Succinyl-5-enolpyruvyl-6-hydroxy-3-cyclohexene-1-carboxylate. Isochorismate + 2-Oxoglutarate <=> 2-Succinyl-5-enolpyruvyl-6-hydroxy-3-cyclohexene-1-carboxylate + CO2 (R08165, EC 2.2.1.9). Catalysed by 2-succinyl-5-enolpyruvyl-6-hydroxy-3-cyclohexene-1-carboxylate synthase: menD (BCG_0600).
3) 2-Succinyl-5-enolpyruvyl-6-hydroxy-3-cyclohexene-1-carboxylate <=> (1R,6R)-6-Hydroxy-2-succinylcyclohexa-2,4-diene-1-carboxylate. Reaction R08166. No gene is listed for this step.
4) (1R,6R)-6-Hydroxy-2-succinylcyclohexa-2,4-diene-1-carboxylate <=> 2-Succinylbenzoate. 2-Succinylbenzoate + H2O <=> (1R,6R)-6-Hydroxy-2-succinylcyclohexa-2,4-diene-1-carboxylate (R04031, EC 4.2.1.113). Catalysed by o-succinylbenzoate synthase: menC (BCG_0598).
5) 2-Succinylbenzoate <=> 2-Succinylbenzoyl-CoA. ATP + 2-Succinylbenzoate + CoA <=> AMP + Diphosphate + 2-Succinylbenzoyl-CoA (R04030, EC 6.2.1.26). Catalysed by o-succinylbenzoate---CoA ligase: menE (BCG_0586c).
6) 2-Succinylbenzoyl-CoA <=> 1,4-Dihydroxy-2-naphthoyl-CoA. 2-Succinylbenzoyl-CoA <=> 1,4-Dihydroxy-2-naphthoyl-CoA + H2O (R07263, EC 4.1.3.36). Catalysed by naphthoate synthase: menB (BCG_0592c).
7) 1,4-Dihydroxy-2-naphthoyl-CoA <=> 1,4-Dihydroxy-2-naphthoate. 1,4-Dihydroxy-2-naphthoyl-CoA + H2O <=> 1,4-Dihydroxy-2-naphthoate + CoA (R07262, EC 3.1.2.28). Catalysed by 1,4-dihydroxy-2-naphthoyl-CoA hydrolase: BCG_1883.
8) 1,4-Dihydroxy-2-naphthoate + all-trans-Polyprenyl diphosphate <=> Demethylmenaquinol. all-trans-Polyprenyl diphosphate + 1,4-Dihydroxy-2-naphthoate <=> Demethylmenaquinol + Diphosphate + CO2 (R10757, EC 2.5.1.74). Catalysed by 1,4-dihydroxy-2-naphthoate polyprenyltransferase: menA (BCG_0578c).
9) Demethylmenaquinol <=> Menaquinol. Demethylmenaquinol + S-Adenosyl-L-methionine <=> Menaquinol + S-Adenosyl-L-homocysteine (R09736, EC 2.1.1.163). Catalysed by demethylmenaquinone methyltransferase / 2-methoxy-6-polyprenyl-1,4-benzoquinol methylase: menH (BCG_0603).

Reaction sequence 17 (genes listed for only part of it):
1) L-Aspartate <=> 4-Phospho-L-aspartate. Reaction R00480 (ask), as in step 1 of reaction sequence 6.
2) 4-Phospho-L-aspartate <=> L-Aspartate 4-semialdehyde. Reaction R02291 (asd), as in step 2 of reaction sequence 6.
3) L-Aspartate 4-semialdehyde <=> (2S,4S)-4-Hydroxy-2,3,4,5-tetrahydrodipicolinate. L-Aspartate 4-semialdehyde + Pyruvate <=> (2S,4S)-4-Hydroxy-2,3,4,5-tetrahydrodipicolinate + H2O (R10147, EC 4.3.3.7). Catalysed by 4-hydroxy-tetrahydrodipicolinate synthase: dapA (BCG_2769c).
4) (2S,4S)-4-Hydroxy-2,3,4,5-tetrahydrodipicolinate <=> 2,3,4,5-Tetrahydrodipicolinate. 2,3,4,5-Tetrahydrodipicolinate + NAD+ + H2O <=> (2S,4S)-4-Hydroxy-2,3,4,5-tetrahydrodipicolinate + NADH + H+ (R04198, EC 1.17.1.8). Catalysed by 4-hydroxy-tetrahydrodipicolinate reductase: dapB (BCG_2790c). Alternatively: 2,3,4,5-Tetrahydrodipicolinate + NADP+ + H2O <=> (2S,4S)-4-Hydroxy-2,3,4,5-tetrahydrodipicolinate + NADPH + H+ (R04199, EC 1.17.1.8). Catalysed by 4-hydroxy-tetrahydrodipicolinate reductase: dapB.
5) 2,3,4,5-Tetrahydrodipicolinate <=> LL-2,6-Diaminoheptanedioate. Reaction R07613. No gene is listed for this step.
6) LL-2,6-Diaminoheptanedioate <=> meso-2,6-Diaminoheptanedioate (R02735, EC 5.1.1.7). Catalysed by diaminopimelate epimerase: dapF (BCG_2739c).
7) meso-2,6-Diaminoheptanedioate <=> L-Lysine. meso-2,6-Diaminoheptanedioate <=> L-Lysine + CO2 (R00451, EC 4.1.1.20). Catalysed by diaminopimelate decarboxylase: lysA (BCG_1353).

Reaction sequence 18 (genes listed for only part of it):
1) Phosphoenolpyruvate + D-Erythrose 4-phosphate <=> 2-Dehydro-3-deoxy-D-arabino-heptonate 7-phosphate. Phosphoenolpyruvate + D-Erythrose 4-phosphate + H2O <=> 2-Dehydro-3-deoxy-D-arabino-heptonate 7-phosphate + Orthophosphate (R01826, EC 2.5.1.54). Catalysed by 3-deoxy-7-phosphoheptulonate synthase: aroG (BCG_2193c).
2) 2-Dehydro-3-deoxy-D-arabino-heptonate 7-phosphate <=> 3-Dehydroquinate. 2-Dehydro-3-deoxy-D-arabino-heptonate 7-phosphate <=> 3-Dehydroquinate + Orthophosphate (R03083, EC 4.2.3.4). Catalysed by 3-dehydroquinate synthase: aroB (BCG_2560c).
3) 3-Dehydroquinate <=> 3-Dehydroshikimate. 3-Dehydroquinate <=> 3-Dehydroshikimate + H2O (R03084, EC 4.2.1.10). Catalysed by 3-dehydroquinate dehydratase II: aroD (BCG_2559c).
4) 3-Dehydroshikimate <=> Shikimate. Reaction R02413. No gene is listed for this step.
5) Shikimate <=> Shikimate 3-phosphate. ATP + Shikimate <=> ADP + Shikimate 3-phosphate (R02412, EC 2.7.1.71). Catalysed by shikimate kinase: aroK (BCG_2561c).
6) Shikimate 3-phosphate <=> 5-O-(1-Carboxyvinyl)-3-phosphoshikimate. Phosphoenolpyruvate + Shikimate 3-phosphate <=> Orthophosphate + 5-O-(1-Carboxyvinyl)-3-phosphoshikimate (R03460, EC 2.5.1.19). Catalysed by 3-phosphoshikimate 1-carboxyvinyltransferase: aroA_1 (BCG_3257), aroA_2 (BCG_3350).
7) 5-O-(1-Carboxyvinyl)-3-phosphoshikimate <=> Chorismate. 5-O-(1-Carboxyvinyl)-3-phosphoshikimate <=> Chorismate + Orthophosphate (R01714, EC 4.2.3.5). Catalysed by chorismate synthase: aroF (BCG_2562c).

Reaction sequence 19:
1) Chorismate <=> Anthranilate. Chorismate + Ammonia <=> Anthranilate + Pyruvate + H2O (R00985, EC 4.1.3.27). Catalysed by anthranilate synthase component I: trpE (BCG_1647). Alternatively: Chorismate + L-Glutamine <=> Anthranilate + Pyruvate + L-Glutamate (R00986, EC 4.1.3.27). Catalysed by anthranilate synthase component I: trpE.
2) Anthranilate <=> N-(5-Phospho-D-ribosyl)anthranilate. N-(5-Phospho-D-ribosyl)anthranilate + Diphosphate <=> Anthranilate + 5-Phospho-alpha-D-ribose 1-diphosphate (R01073, EC 2.4.2.18). Catalysed by anthranilate phosphoribosyltransferase: trpD (BCG_2208c).
3) N-(5-Phospho-D-ribosyl)anthranilate <=> 1-(2-Carboxyphenylamino)-1-deoxy-D-ribulose 5-phosphate (R03509, EC 5.3.1.24). Catalysed by phosphoribosyl isomerase A: hisA.

Name of this pathway: Biosynthesis of secondary metabolites - Mycobacterium tuberculosis variant bovis BCG Pasteur 1173P2
KEGG pathway mbb01110
Class: Pathway map
